One subsystem of model_alt (HerbertYao/algal-pcFBA), a genome-scale metabolic model of Chlamydomonas reinhardtii: 23 reactions and 22 genes.

reaction | equation | compartment | EC | gene rule | PMID
succinyl-CoA ligase (GDP-forming) | CoA [mitochondria] + GTP [mitochondria] + Succinate [mitochondria] + 4.2735 enzyme_SUCL_gdp_m [cytosol] <=> GDP [mitochondria] + Phosphate [mitochondria] + Succinyl-CoA [mitochondria] + 4.2735 enzyme_SUCL_gdp_m_rev [cytosol] | several | - | Cre17.g703700.t1.1 and Cre03.g193850.t1.2 | -
2-oxoglutarate dehydrogenase E2 component | CoA [mitochondria] + H+ [mitochondria] + S-Succinyldihydrolipoamide [mitochondria] + 4.2735 enzyme_AKGDHe2r [cytosol] <=> Dihydrolipoamide [mitochondria] + Succinyl-CoA [mitochondria] + 4.2735 enzyme_AKGDHe2r_rev [cytosol] | several | 2.3.1.61 | Cre07.g343700.t1.2 or Cre07.g343433.t1.1 | -
succinyl-CoA ligase (ADP-forming) | ATP [mitochondria] + CoA [mitochondria] + H+ [mitochondria] + Succinate [mitochondria] + 4.2735 enzyme_SUCLm [cytosol] <=> ADP [mitochondria] + Phosphate [mitochondria] + Succinyl-CoA [mitochondria] + 4.2735 enzyme_SUCLm_rev [cytosol] | several | 6.2.1.5 | Cre17.g703700.t1.1 and Cre03.g193850.t1.2 | -
citrate synthase, mitochondrial | Acetyl-CoA [mitochondria] + H2O [mitochondria] + Oxaloacetate [mitochondria] + 4.2735 enzyme_CSm [cytosol] => Citrate [mitochondria] + CoA [mitochondria] + H+ [mitochondria] + 4.2735 enzyme_CSm_rev [cytosol] | several | 2.3.3.1, 2.3.3.16, 2.3.3.3 | Cre12.g514750.t1.2 | -
Aconitate hydratase, mitochondrial | Citrate [mitochondria] + 4.2735 enzyme_ACONTm [cytosol] <=> Isocitrate [mitochondria] + 4.2735 enzyme_ACONTm_rev [cytosol] | several | 4.2.1.3 | Cre01.g042750.t1.2 | -
isocitrate dehydrogenase (NAD) | Isocitrate [mitochondria] + NAD+ [mitochondria] + 4.2735 enzyme_ICDHm [cytosol] => 2-Oxoglutarate [mitochondria] + CO2 [mitochondria] + NADH [mitochondria] + 4.2735 enzyme_ICDHm_rev [cytosol] | several | - | Cre17.g728800.t1.2 | -
2-oxoglutarate dehydrogenase E1 component | 2-Oxoglutarate [mitochondria] + H+ [mitochondria] + Lipoamide [mitochondria] + 4.2735 enzyme_AKGDHmi [cytosol] => CO2 [mitochondria] + S-Succinyldihydrolipoamide [mitochondria] + 4.2735 enzyme_AKGDHmi_rev [cytosol] | several | - | Cre12.g537200.t1.2 | -
citrate synthase, glyoxysomal | Acetyl-CoA [glyoxysome] + H2O [glyoxysome] + Oxaloacetate [glyoxysome] + 4.2735 enzyme_CSx [cytosol] => Citrate [glyoxysome] + CoA [glyoxysome] + H+ [glyoxysome] + 4.2735 enzyme_CSx_rev [cytosol] | several | - | Cre03.g149100.t1.2 | -
Aconitate hydratase, glyoxysome | Citrate <=> Isocitrate | glyoxysome | 4.2.1.3 | - | -
Pyruvate carboxylase | ATP + Bicarbonate + Pyruvate + 4.2735 enzyme_PCr => ADP + H+ + Oxaloacetate + Phosphate + 4.2735 enzyme_PCr_rev | cytosol | - | Cre06.g258700.t1.1 | -
citrate synthase | Acetyl-CoA + H2O + Oxaloacetate => Citrate + CoA + H+ | cytosol | 2.3.3.1, 2.3.3.16, 2.3.3.3 | - | -
aconitate hydratase | Citrate <=> Isocitrate | cytosol | 4.2.1.3 | - | -
isocitrate dehydrogenase (NAD) | Isocitrate + NAD+ + 4.2735 enzyme_ICDH_nad => 2-Oxoglutarate + CO2 + NADH + 4.2735 enzyme_ICDH_nad_rev | cytosol | - | Cre02.g143250.t1.2 | -
isocitrate dehydrogenase (NADP) | Isocitrate + NADP+ + 4.2735 enzyme_ICDH <=> 2-Oxoglutarate + CO2 + NADPH + 4.2735 enzyme_ICDH_rev | cytosol | - | Cre04.g214500.t1.1 | -
phosphoenolpyruvate carboxykinase | ATP + Oxaloacetate + 4.2735 enzyme_PPCK => ADP + CO2 + Phosphoenolpyruvate + 4.2735 enzyme_PPCK_rev | cytosol | 4.1.1.49 | Cre02.g141400.t1.2 | -
malate dehydrogenase, mitochondrial | H+ [mitochondria] + NADH [mitochondria] + Oxaloacetate [mitochondria] + 4.2735 enzyme_MDHm [cytosol] <=> L-Malate [mitochondria] + NAD+ [mitochondria] + 4.2735 enzyme_MDHm_rev [cytosol] | several | 1.1.1.299, 1.1.1.37 | Cre02.g145800.t1.2 | -
fumarate hydratase | Fumarate [mitochondria] + H2O [mitochondria] + 4.2735 enzyme_FUMm [cytosol] <=> L-Malate [mitochondria] + 4.2735 enzyme_FUMm_rev [cytosol] | several | 4.2.1.2 | Cre01.g020223.t1.1 or Cre06.g254400.t1.1 | -
malate dehydrogenase (NAD) | H+ [glyoxysome] + NADH [glyoxysome] + Oxaloacetate [glyoxysome] + 4.2735 enzyme_MDHx [cytosol] <=> L-Malate [glyoxysome] + NAD+ [glyoxysome] + 4.2735 enzyme_MDHx_rev [cytosol] | several | - | Cre10.g423250.t1.2 | -
succinate dehydrogenase (ubiquinone) | Ubiquinone [mitochondria] + Succinate [mitochondria] + 4.2735 enzyme_SUCDH_q8_m [cytosol] <=> Fumarate [mitochondria] + Ubiquinol [mitochondria] + 4.2735 enzyme_SUCDH_q8_m_rev [cytosol] | several | - | Cre14.g619133.t1.1 and Cre06.g264200.t1.2 | -
succinate dehydrogenase Complex II | FAD [mitochondria] + Succinate [mitochondria] + 4.2735 enzyme_SUCDHm [cytosol] => FADH2 [mitochondria] + Fumarate [mitochondria] + 4.2735 enzyme_SUCDHm_rev [cytosol] | several | - | Cre01.g020350.t1.2 | -
phosphoenolpyruvate carboxykinase, mitochondria | ATP [mitochondria] + Oxaloacetate [mitochondria] + 4.2735 enzyme_PPCKm [cytosol] => ADP [mitochondria] + CO2 [mitochondria] + Phosphoenolpyruvate [mitochondria] + 4.2735 enzyme_PPCKm_rev [cytosol] | several | 4.1.1.49 | Cre02.g141400.t1.2 | -
malate dehydrogenase (NADP) | L-Malate [flagellum] + NADP+ [flagellum] + 4.2735 enzyme_MDH_nadp_fi [cytosol] => H+ [flagellum] + NADPH [flagellum] + Oxaloacetate [flagellum] + 4.2735 enzyme_MDH_nadp_fi_rev [cytosol] | several | 1.1.1.299, 1.1.1.82 | Cre09.g410700.t1.2 | -
malate dehydrogenase, flagellar | H+ [flagellum] + NADH [flagellum] + Oxaloacetate [flagellum] + 4.2735 enzyme_MDHf [cytosol] <=> L-Malate [flagellum] + NAD+ [flagellum] + 4.2735 enzyme_MDHf_rev [cytosol] | several | 1.1.1.299, 1.1.1.37 | Cre12.g483950.t1.2 | -

Genes: Cre07.g343700.t1.2, Cre07.g343433.t1.1, Cre17.g703700.t1.1, Cre03.g193850.t1.2, Cre12.g537200.t1.2, Cre12.g514750.t1.2, Cre03.g149100.t1.2, Cre17.g728800.t1.2, Cre09.g410700.t1.2, Cre02.g143250.t1.2, Cre06.g258700.t1.1, Cre12.g483950.t1.2, Cre02.g145800.t1.2, Cre10.g423250.t1.2, Cre01.g042750.t1.2, Cre01.g020223.t1.1, Cre06.g254400.t1.1, Cre04.g214500.t1.1, Cre14.g619133.t1.1, Cre06.g264200.t1.2, Cre01.g020350.t1.2, Cre02.g141400.t1.2

Subsystem: TCA cycle